matlab (sysbiolux/ISB705MetabolicNetworkModeling): Triacylglycerol synthesis
Organism: Homo sapiens
9 reactions and 21 genes.

reaction | equation | compartment | EC | gene rule | PMID
Glycerol-3-Phosphate Acyltransferase | R Total Coenzyme A + Glycerol 3-Phosphate => 2 H+ + CoA + Lysophosphatidic Acid | cytosol | 2.3.1.15 | GPAM or MBOAT2 | -
1-Acylglycerol-3-Phosphate O-Acyltransferase 1 | 2 H+ + R Total 2 Coenzyme A + Lysophosphatidic Acid => CoA + Phosphatidate | cytosol | 2.3.1.51 | AGPAT2 or GPAT4 or AGPAT4 or AGPAT3 or AGPAT3 or AGPAT5 or AGPAT1 or MBOAT2 | -
Phosphatidic Acid Phosphatase | H2O + Phosphatidate => Orthophosphate + Diglyceride | cytosol | 3.1.3.4 | PLPP2 or PLPP1 or PLPP3 or PLPP1 | -
Diacylglycerol Acyltransferase | R Total 3 Coenzyme A + Diglyceride => CoA + Triglyceride | cytosol | 1.14.19.1 | DGAT1 or DGAT2 | 11481335
Lipase | H2O + Triglyceride => H+ + R Total 3 Position + Diglyceride | cytosol | 3.1.1.3 | LPL or LIPC or CEL or PNPLA3 | 1969408
Lipase | H2O + Diglyceride => H+ + R Total + Monoacylglycerol 2 | cytosol | 3.1.1.3 | LPL or CEL | 1969408
Lipase | H2O + Monoacylglycerol 2 => H+ + R Total 2 Position + Glycerol | cytosol | 3.1.1.23 | MGLL or MGLL | 9495531
Monoacylglycerol Acyltransferase | R Total Coenzyme A + Monoacylglycerol 2 => CoA + Diglyceride | cytosol | 3.2.1.113 | MOGAT1 or MOGAT2 | -
Phospholipase | H2O + Phosphatidylglycerol => H+ + 1 Acyl Phosphoglycerol + R Total 2 Position | extracellular space | 2.3.1.21 | PLA2G3 | 10713052

Genes: AGPAT2, GPAT4, AGPAT4, AGPAT3, AGPAT5, AGPAT1, MBOAT2, DGAT1, DGAT2, GPAM, LPL, LIPC, CEL, PNPLA3, MGLL, PLA2G3, MOGAT1, MOGAT2, PLPP2, PLPP1, PLPP3